SRR9220028.asm1 (Gibbons-Lab/2021_microbiome_course_data): Glycerolipid metabolism
Organism: an organism or community that the file does not name
3 reactions and 6 genes.
The model file names no subsystems; reactions are grouped by the subsystem or pathway that their identifiers have in BiGG, VMH, KEGG or MetaCyc, so a group may be only a fragment of its pathway.

1. Alcohol dehydrogenase  glycerol  NADP, EC 1.1.1.2, 1.1.1.21, 1.1.1.372, 1.1.1.72
   D-Glyceraldehyde + H+ + NADPH <=> Glycerol + NADP+  (cytosol)
   Genes: k141_24_53 or k141_40_13 or k141_43_55 or k141_44_122

2. Dihydroxyacetone kinase, EC 2.7.1.29
   ATP + Dihydroxyacetone => ADP + Dihydroxyacetone phosphate + H+  (cytosol)
   Genes: k141_43_89

3. D-Glyceraldehyde dehydrogenase, EC 1.2.1.3
   D-Glyceraldehyde + H2O + NAD+ => (R)-Glycerate + 2 H+ + NADH  (cytosol)
   Genes: k141_20_96

Genes: k141_24_53, k141_40_13, k141_43_55, k141_44_122, k141_43_89, k141_20_96